Glycerophospholipid Metabolism in an organism or community that the file does not name
Subsystem of iJL208 with inactive CHTNDAe (jclachance/iJL208), a genome-scale metabolic model of an organism or community that the file does not name. It holds 5 reactions and 4 genes.

- H+ + Octadecanoyl-ACP (n-C18:0ACP) + Phosphate => acyl carrier protein + Octadecanoyl-phosphate (n-C18:0) in the cytosol. Acyl-(acyl carrier protein):phosphate acyltransferase (C18:0), encoded by plsX.
- Glycerol 3-phosphate + Octadecanoyl-phosphate (n-C18:0) => 1-octadecanoyl-sn-glycerol 3-phosphate + H+ + Phosphate in the cytosol. Acyl-phosphate:glycerol-3-phosphate acyltransferase (C18:0), encoded by ygiH.
- 1-octadecanoyl-sn-glycerol 3-phosphate + Octadecanoyl-ACP (n-C18:0ACP) => acyl carrier protein + 1,2-dioctadecanoyl-sn-glycerol 3-phosphate/Phosphatidic acid in the cytosol. 1-octadecanoyl-sn-glycerol 3-phosphate O-acyltransferase (n-C18:0) (EC 2.3.1.51), encoded by Mfl382.
- H2O + 1,2-dioctadecanoyl-sn-glycerol 3-phosphate/Phosphatidic acid <=> 1,2-Diacyl-sn-glycerol + Phosphate in the cytosol. Phosphatidate phosphatase, no gene assigned.
- Glycerol 3-phosphate + NAD+ <=> Dihydroxyacetone phosphate + H+ + NADH in the cytosol. NAD-dependent glycerol-3-phosphate dehydrogenase (EC 1.1.1.8, 1.1.1.94), encoded by gpsA.